One subsystem of AGORA2 Enterococcus faecalis DS5, a genome-scale metabolic model of Enterococcus faecalis DS5, version 2.01: 177 reactions and 208 genes (part 1 of 2).

1. 1,5-Diaminopentane (cadaverine) export
   1,5-Diaminopentane [cytosol] => 1,5-Diaminopentane [extracellular space]

2. 2-Oxobutanoate transport via proton symport, reversible
   2-Oxobutanoate [extracellular space] + H+ [extracellular space] <=> 2-Oxobutanoate [cytosol] + H+ [cytosol]

3. 4-aminobenzoic acid transport via proton symport
   4-Aminobenzoate [extracellular space] + H+ [extracellular space] => 4-Aminobenzoate [cytosol] + H+ [cytosol]

4. 5-Fluorouracil transport via Faciliated Diffusion
   5-Fluorouracil [extracellular space] <=> 5-Fluorouracil [cytosol]

5. Acetaldehyde Reversible Transport
   Acetaldehyde [extracellular space] <=> Acetaldehyde [cytosol]

6. N-acetylglucosamine transport via proton symport irreversible
   N-acetyl-D-glucosamine [extracellular space] + H+ [extracellular space] => N-acetyl-D-glucosamine [cytosol] + H+ [cytosol]

7. N-Acetyl-D-glucosamine transport via PEP:Pyr PTS, EC 2.7.1.69
   N-acetyl-D-glucosamine [extracellular space] + Phosphoenolpyruvate [cytosol] => N-acetyl-D-glucosamine 6-phosphate(2-) [cytosol] + Pyruvate [cytosol]
   Genes: unknown gene and (EFEG_RS0106030 or EFEG_RS19090 or EFEG_RS0106035) and (EFEG_RS0106035 or EFEG_RS19090 or EFEG_RS0106030) and EFEG_RS11475

8. Transport of Pyruvate Reversible via Proton Symport
   H+ [extracellular space] + Pyruvate [extracellular space] <=> H+ [cytosol] + Pyruvate [cytosol]

9. R acetoin diffusion
   (R)-Acetoin [extracellular space] <=> (R)-Acetoin [cytosol]

10. acetate transporter
   Acetate [extracellular space] <=> Acetate [cytosol]

11. adenine transport in via proton symport
   Adenine [extracellular space] + H+ [extracellular space] => Adenine [cytosol] + H+ [cytosol]

12. Adenosine Transport Cnt3
   Adenosine [extracellular space] + H+ [extracellular space] <=> Adenosine [cytosol] + H+ [cytosol]

13. Adenosylcobalamin transport via ABC system
   Adenosylcobalamin [extracellular space] + ATP [cytosol] + H2O [cytosol] => Adenosylcobalamin [cytosol] + ADP [cytosol] + H+ [cytosol] + phosphate [cytosol]
   Genes: 565643.5.2183_54.peg or 565643.5.2184_56.peg

14. L-alanyl-L-aspartate transport via ABC system
   L-alanyl-L-aspartate [extracellular space] + ATP [cytosol] + H2O [cytosol] => ADP [cytosol] + L-alanyl-L-aspartate [cytosol] + H+ [cytosol] + phosphate [cytosol]
   Genes: (EFEG_RS0105865 or EFEG_RS16285) or (EFEG_RS16275 or EFEG_RS10560) or (EFEG_RS0105870 or EFEG_RS16290) or (EFEG_RS17215 or EFEG_RS21680 or EFEG_RS16200 or EFEG_RS20410 or EFEG_RS21950 or EFEG_RS0105990 or EFEG_RS16270 or EFEG_RS21415 or EFEG_RS19080 or EFEG_RS14200 or EFEG_RS11025 or EFEG_RS16010 or EFEG_RS10575 or EFEG_RS09195 or EFEG_RS12030)

15. L-alanyl-L-glutamine transport via ABC system
   L-alanyl-L-glutamine [extracellular space] + ATP [cytosol] + H2O [cytosol] => ADP [cytosol] + L-alanyl-L-glutamine [cytosol] + H+ [cytosol] + phosphate [cytosol]
   Genes: (EFEG_RS16285 or EFEG_RS0105865) or (EFEG_RS16275 or EFEG_RS10560) or (EFEG_RS0105870 or EFEG_RS16290) or (EFEG_RS12030 or EFEG_RS09195 or EFEG_RS11025 or EFEG_RS14200 or EFEG_RS10575 or EFEG_RS16010 or EFEG_RS0105990 or EFEG_RS21415 or EFEG_RS16270 or EFEG_RS21950 or EFEG_RS20410 or EFEG_RS16200 or EFEG_RS21680 or EFEG_RS19080 or EFEG_RS17215)

16. L-alanyl-L-glutamate transport via ABC system
   L-alanyl-L-glutamate [extracellular space] + ATP [cytosol] + H2O [cytosol] => ADP [cytosol] + L-alanyl-L-glutamate [cytosol] + H+ [cytosol] + phosphate [cytosol]
   Genes: (EFEG_RS0105865 or EFEG_RS16285) or (EFEG_RS10560 or EFEG_RS16275) or (EFEG_RS16290 or EFEG_RS0105870) or (EFEG_RS17215 or EFEG_RS16200 or EFEG_RS21680 or EFEG_RS20410 or EFEG_RS16270 or EFEG_RS0105990 or EFEG_RS21415 or EFEG_RS21950 or EFEG_RS19080 or EFEG_RS14200 or EFEG_RS11025 or EFEG_RS16010 or EFEG_RS10575 or EFEG_RS12030 or EFEG_RS09195)

17. L-alanylglycine transport via ABC system
   L-alanylglycine [extracellular space] + ATP [cytosol] + H2O [cytosol] => ADP [cytosol] + L-alanylglycine [cytosol] + H+ [cytosol] + phosphate [cytosol]
   Genes: (EFEG_RS0105865 or EFEG_RS16285) or (EFEG_RS16275 or EFEG_RS10560) or (EFEG_RS0105870 or EFEG_RS16290) or (EFEG_RS17215 or EFEG_RS19080 or EFEG_RS20410 or EFEG_RS16200 or EFEG_RS21680 or EFEG_RS16270 or EFEG_RS0105990 or EFEG_RS21415 or EFEG_RS21950 or EFEG_RS16010 or EFEG_RS10575 or EFEG_RS11025 or EFEG_RS14200 or EFEG_RS09195 or EFEG_RS12030)

18. L-alanyl-L-histidine transport via ABC system
   L-alanyl-L-histidine [extracellular space] + ATP [cytosol] + H2O [cytosol] => ADP [cytosol] + L-alanyl-L-histidine [cytosol] + H+ [cytosol] + phosphate [cytosol]
   Genes: (EFEG_RS16285 or EFEG_RS0105865) or (EFEG_RS10560 or EFEG_RS16275) or (EFEG_RS0105870 or EFEG_RS16290) or (EFEG_RS16010 or EFEG_RS10575 or EFEG_RS14200 or EFEG_RS11025 or EFEG_RS12030 or EFEG_RS09195 or EFEG_RS17215 or EFEG_RS19080 or EFEG_RS16200 or EFEG_RS20410 or EFEG_RS21680 or EFEG_RS0105990 or EFEG_RS16270 or EFEG_RS21415 or EFEG_RS21950)

19. L-alanyl-L-leucine transport via ABC system
   L-alanyl-L-leucine [extracellular space] + ATP [cytosol] + H2O [cytosol] => ADP [cytosol] + L-alanyl-L-leucine [cytosol] + H+ [cytosol] + phosphate [cytosol]
   Genes: (EFEG_RS16285 or EFEG_RS0105865) or (EFEG_RS16275 or EFEG_RS10560) or (EFEG_RS16290 or EFEG_RS0105870) or (EFEG_RS21415 or EFEG_RS0105990 or EFEG_RS16270 or EFEG_RS21950 or EFEG_RS16200 or EFEG_RS21680 or EFEG_RS20410 or EFEG_RS19080 or EFEG_RS17215 or EFEG_RS12030 or EFEG_RS09195 or EFEG_RS11025 or EFEG_RS14200 or EFEG_RS10575 or EFEG_RS16010)

20. Transport of Alanine via Pat4
   L-alanine [extracellular space] <=> L-alanine [cytosol]
   Genes: 565643.5.2471.peg

21. L-alanyl-L-threonine transport via ABC system
   L-alanyl-L-threonine [extracellular space] + ATP [cytosol] + H2O [cytosol] => ADP [cytosol] + L-alanyl-L-threonine [cytosol] + H+ [cytosol] + phosphate [cytosol]
   Genes: (EFEG_RS16285 or EFEG_RS0105865) or (EFEG_RS16275 or EFEG_RS10560) or (EFEG_RS16290 or EFEG_RS0105870) or (EFEG_RS17215 or EFEG_RS0105990 or EFEG_RS16270 or EFEG_RS21415 or EFEG_RS21950 or EFEG_RS16200 or EFEG_RS20410 or EFEG_RS21680 or EFEG_RS19080 or EFEG_RS11025 or EFEG_RS14200 or EFEG_RS10575 or EFEG_RS16010 or EFEG_RS12030 or EFEG_RS09195)

22. Allatoin transport in via proton symport
   Allantoin [extracellular space] + H+ [extracellular space] <=> Allantoin [cytosol] + H+ [cytosol]
   Genes: EFEG_RS17015 or (WP_002365291.1 or EFEG_RS15785)

23. arbutin transport via PEP:Pyr PTS
   Arbutin [extracellular space] + Phosphoenolpyruvate [cytosol] => Arbutin 6-phosphate [cytosol] + Pyruvate [cytosol]
   Genes: EFEG_RS11475 and (EFEG_RS13240 or EFEG_RS13615 or EFEG_RS19540) and (EFEG_RS19540 or EFEG_RS13615 or EFEG_RS13240) and unknown gene and (EFEG_RS19540 or EFEG_RS13615 or EFEG_RS13240)

24. L-arabinose transport via ABC system, EC 3.6.3.17
   L-arabinose [extracellular space] + ATP [cytosol] + H2O [cytosol] => ADP [cytosol] + L-arabinose [cytosol] + H+ [cytosol] + phosphate [cytosol]
   Genes: (EFEG_RS07490 and EFEG_RS07480 and EFEG_RS07485) or EFEG_RS10430

25. L-arginine transport via ABC system, EC 3.6.3.21
   L-arginine [extracellular space] + ATP [cytosol] + H2O [cytosol] => ADP [cytosol] + L-arginine [cytosol] + H+ [cytosol] + phosphate [cytosol]
   Genes: 565643.5.1064_30.peg

26. Y+Lat2 Utilized Transport
   L-arginine [extracellular space] + Ornithine [cytosol] <=> L-arginine [cytosol] + Ornithine [extracellular space]
   Genes: 565643.5.459.peg

27. L arginine transport in via proton symport
   L-arginine [extracellular space] + H+ [extracellular space] => L-arginine [cytosol] + H+ [cytosol]

28. arsenobetaine transport in via ABC system
   Arsenobetaine [extracellular space] + ATP [cytosol] + H2O [cytosol] => ADP [cytosol] + Arsenobetaine [cytosol] + H+ [cytosol] + phosphate [cytosol]
   Genes: EFEG_RS13810 and EFEG_RS13810 and EFEG_RS13805

29. L-asparagine reversible transport via proton symport
   L-asparagine [extracellular space] + H+ [extracellular space] <=> L-asparagine [cytosol] + H+ [cytosol]

30. L-aspartate reversible transport via proton symport
   L-aspartate [extracellular space] + H+ [extracellular space] <=> L-aspartate [cytosol] + H+ [cytosol]

31. Calcium transport via proton antiport, irreversible
   calcium(2+) [extracellular space] + H+ [cytosol] => calcium(2+) [cytosol] + H+ [extracellular space]

32. Cob(1)alamin transport via ABC system, EC 3.6.3.33
   ATP [cytosol] + Cob(I)alamin [extracellular space] + H2O [cytosol] => ADP [cytosol] + Cob(I)alamin [cytosol] + H+ [cytosol] + phosphate [cytosol]
   Genes: EFEG_RS19690 and EFEG_RS19685 and EFEG_RS19695 and unknown gene

33. Cob(II)alamin transport via ABC system
   ATP [cytosol] + Cob(II)alamin [extracellular space] + H2O [cytosol] => ADP [cytosol] + Cob(II)alamin [cytosol] + H+ [cytosol] + phosphate [cytosol]
   Genes: EFEG_RS19685 and EFEG_RS19690 and EFEG_RS19695

34. cadmium transport out via ABC system, EC 3.6.3.3, 3.6.3.46
   ATP [cytosol] + Cadmium [cytosol] + H2O [cytosol] => ADP [cytosol] + Cadmium [extracellular space] + H+ [cytosol] + phosphate [cytosol]
   Genes: EFEG_RS13110 or EFEG_RS10725 or EFEG_RS13735 or EFEG_RS18875 or EFEG_RS11255

35. cellobiose transport via PEPPyr PTS
   cellobiose [extracellular space] + Phosphoenolpyruvate [cytosol] => 6-Phospho-beta-D-glucosyl-(1,4)-D-glucose [cytosol] + Pyruvate [cytosol]
   Genes: (EFEG_RS09935 and (EFEG_RS17695 or EFEG_RS09940 or EFEG_RS13135 or EFEG_RS09910 or EFEG_RS19175 or EFEG_RS10900)) or (EFEG_RS20305 or EFEG_RS17690 or EFEG_RS09905 or EFEG_RS09930)

36. L-cysteinylglycine transport via ABC system
   ATP [cytosol] + L-cysteinylglycine [extracellular space] + H2O [cytosol] => ADP [cytosol] + L-cysteinylglycine [cytosol] + H+ [cytosol] + phosphate [cytosol]
   Genes: (EFEG_RS0105865 or EFEG_RS16285) or (EFEG_RS10560 or EFEG_RS16275) or (EFEG_RS0105870 or EFEG_RS16290) or (EFEG_RS12030 or EFEG_RS09195 or EFEG_RS14200 or EFEG_RS11025 or EFEG_RS16010 or EFEG_RS10575 or EFEG_RS21680 or EFEG_RS16200 or EFEG_RS20410 or EFEG_RS16270 or EFEG_RS0105990 or EFEG_RS21415 or EFEG_RS21950 or EFEG_RS19080 or EFEG_RS17215)

37. choline transport via ABC system
   ATP [cytosol] + Choline [extracellular space] + H2O [cytosol] => ADP [cytosol] + Choline [cytosol] + H+ [cytosol] + phosphate [cytosol]
   Genes: EFEG_RS10765 and EFEG_RS10770 and EFEG_RS10775 and EFEG_RS10760

38. Choline ABC transport
   ATP [cytosol] + Choline sulfate [extracellular space] + H2O [cytosol] => ADP [cytosol] + Choline sulfate [cytosol] + H+ [cytosol] + phosphate [cytosol]
   Genes: EFEG_RS10765 and EFEG_RS10775 and EFEG_RS10760 and EFEG_RS10770

39. citrate transport in via proton symport
   Citrate [extracellular space] + H+ [extracellular space] => Citrate [cytosol] + H+ [cytosol]

40. CO2 Transporter via Diffusion
   CO2 [extracellular space] <=> CO2 [cytosol]

41. cobalt transport in/out via permease (no H+)
   Co2+ [cytosol] <=> Co2+ [extracellular space]
   Genes: EFEG_RS09780

42. L-carnitine transport via ABC system
   ATP [cytosol] + L-Carnitine [extracellular space] + H2O [cytosol] => ADP [cytosol] + L-Carnitine [cytosol] + H+ [cytosol] + phosphate [cytosol]
   Genes: EFEG_RS10775 and EFEG_RS10760 and EFEG_RS10770 and EFEG_RS10765

43. cytosine transport in via proton symport
   cytosine [extracellular space] + H+ [extracellular space] => cytosine [cytosol] + H+ [cytosol]
   Genes: (WP_002391543.1 and unknown gene) or EFEG_RS17015

44. Crotono-betaine ABC transport
   ATP [cytosol] + crotonobetaine [extracellular space] + H2O [cytosol] => ADP [cytosol] + crotonobetaine [cytosol] + H+ [cytosol] + phosphate [cytosol]
   Genes: EFEG_RS13805 and EFEG_RS13810 and EFEG_RS13810

45. L-cysteine reversible transport via proton symport
   L-cysteine [extracellular space] + H+ [extracellular space] <=> L-cysteine [cytosol] + H+ [cytosol]

46. Gemcitabine (2,2-difluorodeoxycytidine) Purine nucleoside ABC transporter
   ATP [cytosol] + Gemcitabine [extracellular space] + H2O [cytosol] => ADP [cytosol] + Gemcitabine [cytosol] + H+ [cytosol] + phosphate [cytosol]
   Genes: 565643.5.427_25.peg or 565643.5.428_24.peg or 565643.5.429_23.peg or 565643.5.430_22.peg or 565643.5.431_22.peg

47. 2,2-Difluorodeoxyuridine export
   2,2-Difluorodeoxyuridine [cytosol] => 2,2-Difluorodeoxyuridine [extracellular space]
   Genes: 565643.5.427_25.peg or 565643.5.428_24.peg or 565643.5.429_23.peg or 565643.5.430_22.peg or 565643.5.431_22.peg

48. L-Dopa/Dopamine antiport
   L-dopa [extracellular space] + Dopamine [cytosol] <=> L-dopa [cytosol] + Dopamine [extracellular space]
   Genes: 565643.5.1307.peg

49. L-Dopa/Dopamine antiport via Na+ and proton
   L-dopa [extracellular space] + Dopamine [cytosol] + H+ [cytosol] + Sodium [extracellular space] <=> L-dopa [cytosol] + Dopamine [extracellular space] + H+ [extracellular space] + Sodium [cytosol]
   Genes: 565643.5.1306.peg

50. Deoxyribose transport via ABC system
   ATP [cytosol] + 2-deoxy-D-ribose [extracellular space] + H2O [cytosol] => ADP [cytosol] + 2-deoxy-D-ribose [cytosol] + H+ [cytosol] + phosphate [cytosol]
   Genes: unknown genes and EFEG_RS15605 and unknown gene

51. Ethanolamine transport in via proton symport
   Ethanolamine [extracellular space] + H+ [extracellular space] => Ethanolamine [cytosol] + H+ [cytosol]
   Genes: EFEG_RS19595

52. ethanol reversible transport via proton symport
   Ethanol [extracellular space] + H+ [extracellular space] <=> Ethanol [cytosol] + H+ [cytosol]

53. 5-fluorocytosine transport via Faciliated Diffusion
   5-Fluorocytosine [extracellular space] <=> 5-Fluorocytosine [cytosol]

54. iron (II) transport via ABC system
   ATP [cytosol] + Fe2+ [extracellular space] + H2O [cytosol] => ADP [cytosol] + Fe2+ [cytosol] + H+ [cytosol] + phosphate [cytosol]
   Genes: WP_002364927.1 or EFEG_RS12455

55. iron (III) transport via ABC system, EC 3.6.3.30
   ATP [cytosol] + Fe3+ [extracellular space] + H2O [cytosol] => ADP [cytosol] + Fe3+ [cytosol] + H+ [cytosol] + phosphate [cytosol]

56. Ferrichrome transport via ABC module
   ATP [cytosol] + Ferrichrome [extracellular space] + H2O [cytosol] => ADP [cytosol] + Ferrichrome [cytosol] + H+ [cytosol] + phosphate [cytosol]
   Genes: ((EFEG_RS16220 or EFEG_RS16215) and EFEG_RS16210 and EFEG_RS16205) or (unknown gene and EFEG_RS08785 and unknown genes

57. Folate Transport by ABCa11
   ATP [cytosol] + Folate [cytosol] + H2O [cytosol] => ADP [cytosol] + Folate [extracellular space] + H+ [cytosol] + phosphate [cytosol]
   Genes: 565643.5.1018_25.peg

58. Folate secretion
   Folate [cytosol] => Folate [extracellular space]

59. formate transport in via proton symport
   Formate [extracellular space] + H+ [extracellular space] <=> Formate [cytosol] + H+ [cytosol]
   Genes: EFEG_RS16150 or EFEG_RS18805

60. D-fructose transport via PEP:Pyr PTS
   D-Fructose [extracellular space] + Phosphoenolpyruvate [cytosol] => D-Fructose 1-phosphate [cytosol] + Pyruvate [cytosol]
   Genes: (EFEG_RS19110 or EFEG_RS11445 or EFEG_RS19115 or EFEG_RS19105) and unknown gene and (EFEG_RS11445 or EFEG_RS19115 or EFEG_RS19105) and (EFEG_RS11445 or EFEG_RS19115 or EFEG_RS19105) and EFEG_RS11475

61. Transport of D-Fructose via Uniport
   D-Fructose [extracellular space] <=> D-Fructose [cytosol]

62. Galactitol transport via PEP:Pyr PTS
   galactitol [extracellular space] + Phosphoenolpyruvate [cytosol] => Galactitol 1-phosphate [cytosol] + Pyruvate [cytosol]
   Genes: unknown gene and EFEG_RS12110 and EFEG_RS12115 and EFEG_RS12120 and EFEG_RS11475

63. D-galactose transport via ABC system, EC 3.6.3.17
   ATP [cytosol] + D-Galactose [extracellular space] + H2O [cytosol] => ADP [cytosol] + D-Galactose [cytosol] + H+ [cytosol] + phosphate [cytosol]

64. Galactose Transport (Uniport)
   D-Galactose [extracellular space] <=> D-Galactose [cytosol]

65. D-glucosamine transport via PEP:Pyr PTS
   D-Glucosamine [extracellular space] + Phosphoenolpyruvate [cytosol] => D-Glucosamine 6-phosphate [cytosol] + Pyruvate [cytosol]
   Genes: EFEG_RS11475 and unknown gene

66. gbbtn[c] ABC transport
   ATP [cytosol] + gamma-butyrobetaine [extracellular space] + H2O [cytosol] => ADP [cytosol] + gamma-butyrobetaine [cytosol] + H+ [cytosol] + phosphate [cytosol]
   Genes: EFEG_RS13805 and EFEG_RS13810 and EFEG_RS13810

67. D-gluconate transport via proton symport, reversible
   D-gluconate [extracellular space] + H+ [extracellular space] <=> D-gluconate [cytosol] + H+ [cytosol]

68. D-glucose transport via ABC system, EC 3.6.3.17
   ATP [cytosol] + D-glucose [extracellular space] + H2O [cytosol] => ADP [cytosol] + D-glucose [cytosol] + H+ [cytosol] + phosphate [cytosol]
   Genes: (EFEG_RS07485 and EFEG_RS07490 and EFEG_RS07480) or EFEG_RS10430

69. D-glucose transport via PEP:Pyr PTS
   D-glucose [extracellular space] + Phosphoenolpyruvate [cytosol] => D-Glucose 6-phosphate [cytosol] + Pyruvate [cytosol]
   Genes: (unknown gene and EFEG_RS07990 and unknown gene) or (EFEG_RS11475 and unknown genes and EFEG_RS07990 and unknown gene) or ((EFEG_RS10335 or EFEG_RS09350) and (EFEG_RS09350 or EFEG_RS10335))

70. L-glutamine transport via ABC system, EC 3.6.3.21
   ATP [cytosol] + L-glutamine [extracellular space] + H2O [cytosol] => ADP [cytosol] + L-glutamine [cytosol] + H+ [cytosol] + phosphate [cytosol]
   Genes: 565643.5.2216_24.peg

71. L-glutamate transport via proton symport, reversible
   L-glutamate [extracellular space] + H+ [extracellular space] <=> L-glutamate [cytosol] + H+ [cytosol]
   Genes: EFEG_RS12950

72. Glycyl-L-asparagine transport via ABC system
   ATP [cytosol] + Glycyl-L-asparagine [extracellular space] + H2O [cytosol] => ADP [cytosol] + Glycyl-L-asparagine [cytosol] + H+ [cytosol] + phosphate [cytosol]
   Genes: (EFEG_RS0105865 or EFEG_RS16285) or (EFEG_RS16275 or EFEG_RS10560) or (EFEG_RS16290 or EFEG_RS0105870) or (EFEG_RS19080 or EFEG_RS16270 or EFEG_RS0105990 or EFEG_RS21950 or EFEG_RS21415 or EFEG_RS16200 or EFEG_RS20410 or EFEG_RS21680 or EFEG_RS17215 or EFEG_RS09195 or EFEG_RS12030 or EFEG_RS10575 or EFEG_RS16010 or EFEG_RS14200 or EFEG_RS11025)

73. Glycyl-L-aspartate transport via ABC system
   ATP [cytosol] + Glycyl-L-aspartate [extracellular space] + H2O [cytosol] => ADP [cytosol] + Glycyl-L-aspartate [cytosol] + H+ [cytosol] + phosphate [cytosol]
   Genes: (EFEG_RS16285 or EFEG_RS0105865) or (EFEG_RS16275 or EFEG_RS10560) or (EFEG_RS16290 or EFEG_RS0105870) or (EFEG_RS17215 or EFEG_RS19080 or EFEG_RS16200 or EFEG_RS20410 or EFEG_RS21680 or EFEG_RS16270 or EFEG_RS0105990 or EFEG_RS21415 or EFEG_RS21950 or EFEG_RS16010 or EFEG_RS10575 or EFEG_RS11025 or EFEG_RS14200 or EFEG_RS12030 or EFEG_RS09195)

74. Glycine betaine transport via ABC system
   ATP [cytosol] + glycine betaine [extracellular space] + H2O [cytosol] => ADP [cytosol] + glycine betaine [cytosol] + H+ [cytosol] + phosphate [cytosol]
   Genes: (EFEG_RS13810 and EFEG_RS13805 and EFEG_RS13810) or EFEG_RS11655 or EFEG_RS11650 or EFEG_RS13805

75. Gly-Cys ABC transporter
   ATP [cytosol] + Gly-Cys [extracellular space] + H2O [cytosol] => ADP [cytosol] + Gly-Cys [cytosol] + H+ [cytosol] + phosphate [cytosol]
   Genes: (EFEG_RS16285 or EFEG_RS0105865) or (EFEG_RS10560 or EFEG_RS16275) or (EFEG_RS16290 or EFEG_RS0105870) or (EFEG_RS19080 or EFEG_RS21680 or EFEG_RS16200 or EFEG_RS20410 or EFEG_RS0105990 or EFEG_RS21950 or EFEG_RS16270 or EFEG_RS21415 or EFEG_RS17215 or EFEG_RS09195 or EFEG_RS12030 or EFEG_RS16010 or EFEG_RS10575 or EFEG_RS11025 or EFEG_RS14200)

76. Glycerol Transport via Channel
   Glycerol [cytosol] <=> Glycerol [extracellular space]
   Genes: EFEG_RS20650

77. Glycyl-L-glutamine transport via ABC system
   ATP [cytosol] + Glycyl-L-glutamine [extracellular space] + H2O [cytosol] => ADP [cytosol] + Glycyl-L-glutamine [cytosol] + H+ [cytosol] + phosphate [cytosol]
   Genes: (EFEG_RS16285 or EFEG_RS0105865) or (EFEG_RS10560 or EFEG_RS16275) or (EFEG_RS16290 or EFEG_RS0105870) or (EFEG_RS11025 or EFEG_RS14200 or EFEG_RS16010 or EFEG_RS10575 or EFEG_RS09195 or EFEG_RS12030 or EFEG_RS17215 or EFEG_RS20410 or EFEG_RS16200 or EFEG_RS21680 or EFEG_RS0105990 or EFEG_RS16270 or EFEG_RS21950 or EFEG_RS21415 or EFEG_RS19080)

78. Glycyl-L-glutamate transport via ABC system
   ATP [cytosol] + Glycyl-L-glutamate [extracellular space] + H2O [cytosol] => ADP [cytosol] + Glycyl-L-glutamate [cytosol] + H+ [cytosol] + phosphate [cytosol]
   Genes: (EFEG_RS16285 or EFEG_RS0105865) or (EFEG_RS10560 or EFEG_RS16275) or (EFEG_RS16290 or EFEG_RS0105870) or (EFEG_RS16010 or EFEG_RS10575 or EFEG_RS11025 or EFEG_RS14200 or EFEG_RS12030 or EFEG_RS09195 or EFEG_RS17215 or EFEG_RS19080 or EFEG_RS16200 or EFEG_RS20410 or EFEG_RS21680 or EFEG_RS21950 or EFEG_RS0105990 or EFEG_RS16270 or EFEG_RS21415)

79. Transport of Glycylleucine by the Apical Pept1 Amino Acid Transporters
   Glycylleucine [extracellular space] + H+ [extracellular space] => Glycylleucine [cytosol] + H+ [cytosol]
   Genes: (EFEG_RS16285 or EFEG_RS0105865) or (EFEG_RS16275 or EFEG_RS10560) or (EFEG_RS0105870 or EFEG_RS16290) or (EFEG_RS12030 or EFEG_RS09195 or EFEG_RS11025 or EFEG_RS14200 or EFEG_RS16010 or EFEG_RS10575 or EFEG_RS20410 or EFEG_RS16200 or EFEG_RS21680 or EFEG_RS21415 or EFEG_RS0105990 or EFEG_RS16270 or EFEG_RS21950 or EFEG_RS19080 or EFEG_RS17215)

80. Glycyl-L-methionine transport via ABC system
   ATP [cytosol] + Glycyl-L-methionine [extracellular space] + H2O [cytosol] => ADP [cytosol] + Glycyl-L-methionine [cytosol] + H+ [cytosol] + phosphate [cytosol]
   Genes: (EFEG_RS16285 or EFEG_RS0105865) or (EFEG_RS16275 or EFEG_RS10560) or (EFEG_RS16290 or EFEG_RS0105870) or (EFEG_RS19080 or EFEG_RS21680 or EFEG_RS16200 or EFEG_RS20410 or EFEG_RS0105990 or EFEG_RS16270 or EFEG_RS21415 or EFEG_RS21950 or EFEG_RS17215 or EFEG_RS12030 or EFEG_RS09195 or EFEG_RS16010 or EFEG_RS10575 or EFEG_RS11025 or EFEG_RS14200)

Subsystem: Transport, extracellular